Pathway: Biosynthesis of secondary metabolites - Borrelia turcica
KEGG pathway btur01110
Organism: Borrelia turcica (Prokaryotes > Bacteria > Spirochaetota > Borrelia)
The steps and any description are KEGG's general ones. This genome's genes are matched to them by orthology.
Class: Pathway map

C5 isoprenoid biosynthesis, mevalonate pathway (module M00095, partly present):
1. Acetyl-CoA <=> Acetoacetyl-CoA. 2 Acetyl-CoA <=> CoA + Acetoacetyl-CoA (R00238, EC 2.3.1.9). Catalysed by acetyl-CoA C-acetyltransferase: DB313_00560.
2. Acetoacetyl-CoA + Acetyl-CoA <=> (S)-3-Hydroxy-3-methylglutaryl-CoA. (S)-3-Hydroxy-3-methylglutaryl-CoA + CoA <=> Acetyl-CoA + H2O + Acetoacetyl-CoA (R01978, EC 2.3.3.10). Catalysed by hydroxymethylglutaryl-CoA synthase: DB313_03570.
3. (S)-3-Hydroxy-3-methylglutaryl-CoA <=> (R)-Mevalonate. Reaction R02082. No gene is listed for this step.
4. (R)-Mevalonate <=> (R)-5-Phosphomevalonate. ATP + (R)-Mevalonate <=> ADP + (R)-5-Phosphomevalonate (R02245, EC 2.7.1.36). Catalysed by mevalonate kinase: mvk (DB313_03595).
5. (R)-5-Phosphomevalonate <=> (R)-5-Diphosphomevalonate. ATP + (R)-5-Phosphomevalonate <=> ADP + (R)-5-Diphosphomevalonate (R03245, EC 2.7.4.2). Catalysed by phosphomevalonate kinase: DB313_03590.
6. (R)-5-Diphosphomevalonate <=> Isopentenyl diphosphate. ATP + (R)-5-Diphosphomevalonate <=> ADP + Orthophosphate + Isopentenyl diphosphate + CO2 (R01121, EC 4.1.1.33). Catalysed by diphosphomevalonate decarboxylase: mvaD (DB313_03585).
7. Isopentenyl diphosphate <=> Dimethylallyl diphosphate (R01123, EC 5.3.3.2). Catalysed by isopentenyl-diphosphate Delta-isomerase: fni (DB313_03575).

Further reactions:
  (S)-3-Hydroxy-3-methylglutaryl-CoA <=> (R)-Mevalonate. (R)-Mevalonate + CoA + 2 NAD+ <=> (S)-3-Hydroxy-3-methylglutaryl-CoA + 2 NADH + 2 H+ (R02081, EC 1.1.1.88). Catalysed by hydroxymethylglutaryl-CoA reductase: DB313_03580.
  L-Glutamate <=> L-Glutamyl-tRNA(Glu). tRNA(Glu) + L-Glutamate + ATP <=> L-Glutamyl-tRNA(Glu) + Diphosphate + AMP (R05578, EC 6.1.1.17). Catalysed by glutamyl-tRNA synthetase: DB313_01895.
  2-Phosphoglycolate <=> Glycolate. 2-Phosphoglycolate + H2O <=> Glycolate + Orthophosphate (R01334, EC 3.1.3.18). Catalysed by phosphoglycolate phosphatase: DB313_03535.
  Glycine <=> L-Serine. 5,10-Methylenetetrahydrofolate + Glycine + H2O <=> Tetrahydrofolate + L-Serine (R00945, EC 2.1.2.1). Catalysed by glycine hydroxymethyltransferase: glyA (DB313_03135).
  D-Fructose 6-phosphate <=> D-Mannose 6-phosphate. D-Mannose 6-phosphate <=> D-Fructose 6-phosphate (R00772, EC 5.3.1.8). Catalysed by mannose-6-phosphate isomerase: manA (DB313_02080).
  D-Mannose 6-phosphate <=> D-Mannose 1-phosphate (R01818, EC 5.4.2.8). Catalysed by phosphomannomutase: DB313_04390.
  Anthraniloyl-CoA <=> 2-Methylquinolin-4-ol. Anthraniloyl-CoA + 2 Malonyl-CoA <=> 2-Methylquinolin-4-ol + 3 CO2 + 3 CoA (R12049, EC 2.3.1.-). Catalysed by acyl carrier protein: acpP (DB313_03680).
  L-Methionine <=> S-Adenosyl-L-methionine. Orthophosphate + Diphosphate + S-Adenosyl-L-methionine <=> ATP + L-Methionine + H2O (R00177, EC 2.5.1.6). Catalysed by S-adenosylmethionine synthetase: metK (DB313_01915).
  Carbamoyl phosphate <=> L-Citrulline. Carbamoyl phosphate + L-Ornithine <=> Orthophosphate + L-Citrulline (R01398, EC 2.1.3.3). Catalysed by ornithine carbamoyltransferase: argF (DB313_04425).
  trans,trans-Farnesyl diphosphate <=> di-trans,poly-cis-Undecaprenyl diphosphate. trans,trans-Farnesyl diphosphate + 8 Isopentenyl diphosphate <=> di-trans,poly-cis-Undecaprenyl diphosphate + 8 Diphosphate (R06447, EC 2.5.1.31). Catalysed by undecaprenyl diphosphate synthase: uppS (DB313_00615).
  trans,trans-Farnesyl diphosphate <=> all-trans-Octaprenyl diphosphate. trans,trans-Farnesyl diphosphate + 5 Isopentenyl diphosphate <=> all-trans-Octaprenyl diphosphate + 5 Diphosphate (R09248, EC 2.5.1.90). Catalysed by octaprenyl-diphosphate synthase: DB313_01615.
  Pyruvate <=> Phosphoenolpyruvate. ATP + Pyruvate <=> ADP + Phosphoenolpyruvate (R00200, EC 2.7.1.40). Catalysed by pyruvate kinase: pyk (DB313_01785).
  Dimethylallyl diphosphate <=> tRNA containing 6-isopentenyladenosine. Dimethylallyl diphosphate + tRNA adenine <=> Diphosphate + tRNA containing 6-isopentenyladenosine (R01122, EC 2.5.1.75). Catalysed by tRNA dimethylallyltransferase: DB313_04310.
  3-Phospho-D-glycerate <=> 3-Phospho-D-glyceroyl phosphate. ATP + 3-Phospho-D-glycerate <=> ADP + 3-Phospho-D-glyceroyl phosphate (R01512, EC 2.7.2.3). Catalysed by phosphoglycerate kinase: pgk (DB313_00285).
  2-Phospho-D-glycerate <=> Phosphoenolpyruvate. 2-Phospho-D-glycerate <=> Phosphoenolpyruvate + H2O (R00658, EC 4.2.1.11). Catalysed by enolase 1/2/3: eno (DB313_01730).
  2-Phospho-D-glycerate <=> 3-Phospho-D-glycerate (R01518, EC 5.4.2.11). Catalysed by 2,3-bisphosphoglycerate-dependent phosphoglycerate mutase: DB313_03445.
  Ammonia <=> Carbamoyl phosphate. ATP + Ammonia + HCO3- <=> ADP + Carbamoyl phosphate + H2O (R00150, EC 2.7.2.2). Catalysed by carbamate kinase: arcC (DB313_04415).
  ATP + Glycerol <=> ADP + sn-Glycerol 3-phosphate (R00847, EC 2.7.1.30). Catalysed by glycerol kinase: glpK (DB313_01235).
  Phosphatidate <=> CDP-diacylglycerol. CTP + Phosphatidate <=> Diphosphate + CDP-diacylglycerol (R01799, EC 2.7.7.41). Catalysed by phosphatidate cytidylyltransferase: DB313_00610.
  CDP-diacylglycerol <=> Phosphatidylcholine. CDP-diacylglycerol + Choline <=> CMP + Phosphatidylcholine (R05794, EC 2.7.8.24). Catalysed by phosphatidylcholine synthase: DB313_01280.
  Phosphatidate <=> 1-Acyl-sn-glycerol 3-phosphate. Phosphatidate + CoA <=> 1-Acyl-sn-glycerol 3-phosphate + Acyl-CoA (R02241, EC 2.3.1.51). Catalysed by 1-acyl-sn-glycerol-3-phosphate acyltransferase: DB313_00200.
  ADP <=> ATP. ATP + NDP <=> ADP + Nucleoside triphosphate (R00331, EC 2.7.4.6). Catalysed by nucleoside-diphosphate kinase: DB313_02440.
  sn-Glycerol 3-phosphate <=> Glycerone phosphate. sn-Glycerol 3-phosphate + NAD+ <=> Glycerone phosphate + NADH + H+ (R00842, EC 1.1.1.94). Catalysed by glycerol-3-phosphate dehydrogenase (NAD(P)+): DB313_01875.
  sn-Glycerol 3-phosphate <=> Glycerone phosphate. sn-Glycerol 3-phosphate + NADP+ <=> Glycerone phosphate + NADPH + H+ (R00844, EC 1.1.1.94). Catalysed by glycerol-3-phosphate dehydrogenase (NAD(P)+): DB313_01875.
  sn-Glycerol 3-phosphate <=> Glycerone phosphate. sn-Glycerol 3-phosphate + FAD <=> Glycerone phosphate + FADH2 (R00848, EC 1.1.5.3). Catalysed by glycerol-3-phosphate dehydrogenase: DB313_01250.
  sn-Glycerol 3-phosphate <=> 1-Acyl-sn-glycerol 3-phosphate. sn-Glycerol 3-phosphate + Acyl-CoA <=> 1-Acyl-sn-glycerol 3-phosphate + CoA (R00851, EC 2.3.1.15). Catalysed by glycerol-3-phosphate O-acyltransferase: DB313_01680.
  D-Fructose 6-phosphate <=> D-Fructose 1,6-bisphosphate. ATP + D-Fructose 6-phosphate <=> ADP + D-Fructose 1,6-bisphosphate (R00756, EC 2.7.1.11). Catalysed by 6-phosphofructokinase 1: DB313_03805.
  D-Fructose 1,6-bisphosphate <=> Glycerone phosphate + D-Glyceraldehyde 3-phosphate (R01068, EC 4.1.2.13). Catalysed by fructose-bisphosphate aldolase, class II: fbaA (DB313_02315).
  D-Glyceraldehyde 3-phosphate <=> Glycerone phosphate (R01015, EC 5.3.1.1). Catalysed by triosephosphate isomerase (TIM): DB313_00280.
  D-Glyceraldehyde 3-phosphate <=> 3-Phospho-D-glyceroyl phosphate. D-Glyceraldehyde 3-phosphate + Orthophosphate + NAD+ <=> 3-Phospho-D-glyceroyl phosphate + NADH + H+ (R01061, EC 1.2.1.12). Catalysed by glyceraldehyde 3-phosphate dehydrogenase (phosphorylating): gap (DB313_00290).
  D-Ribose 5-phosphate <=> 5-Phospho-alpha-D-ribose 1-diphosphate. ATP + D-Ribose 5-phosphate <=> AMP + 5-Phospho-alpha-D-ribose 1-diphosphate (R01049, EC 2.7.6.1). Catalysed by ribose-phosphate pyrophosphokinase: DB313_02845.
  D-Ribose 5-phosphate <=> D-Ribulose 5-phosphate (R01056, EC 5.3.1.6). Catalysed by ribose 5-phosphate isomerase A: rpiA (DB313_03440).
  D-Fructose 6-phosphate <=> D-Fructose 1,6-bisphosphate. Diphosphate + D-Fructose 6-phosphate <=> Orthophosphate + D-Fructose 1,6-bisphosphate (R00764, EC 2.7.1.90). Catalysed by diphosphate-dependent phosphofructokinase: DB313_00110.
  S-Adenosyl-L-methionine <=> S-Adenosylmethioninamine. S-Adenosyl-L-methionine + H+ <=> S-Adenosylmethioninamine + CO2 (R00178, EC 4.1.1.50). Catalysed by S-adenosylmethionine decarboxylase: DB313_06345.
  L-Arginine <=> L-Citrulline. L-Arginine + H2O <=> L-Citrulline + Ammonia (R00552, EC 3.5.3.6). Catalysed by arginine deiminase: arcA (DB313_04430).
  D-Glucose 1-phosphate <=> alpha-D-Glucose 6-phosphate (R00959, EC 5.4.2.2). Catalysed by phosphoglucomutase: DB313_00030.
  alpha-D-Glucose 6-phosphate <=> beta-D-Glucose 6-phosphate (R02739, EC 5.3.1.9). Catalysed by glucose-6-phosphate isomerase: pgi (DB313_03820).
  beta-D-Glucose 6-phosphate <=> D-Glucono-1,5-lactone 6-phosphate. beta-D-Glucose 6-phosphate + NADP+ <=> D-Glucono-1,5-lactone 6-phosphate + NADPH + H+ (R02736, EC 1.1.1.363, 1.1.1.49). Catalysed by glucose-6-phosphate 1-dehydrogenase: DB313_03335.
  D-Glucono-1,5-lactone 6-phosphate <=> 6-Phospho-D-gluconate. D-Glucono-1,5-lactone 6-phosphate + H2O <=> 6-Phospho-D-gluconate (R02035, EC 3.1.1.31). Catalysed by 6-phosphogluconolactonase: DB313_01140.
  6-Phospho-D-gluconate <=> D-Ribulose 5-phosphate. 6-Phospho-D-gluconate + NADP+ <=> D-Ribulose 5-phosphate + CO2 + NADPH + H+ (R01528, EC 1.1.1.44). Catalysed by 6-phosphogluconate dehydrogenase: DB313_02930.
  6-Phospho-D-gluconate <=> D-Ribulose 5-phosphate. 6-Phospho-D-gluconate + NAD+ <=> D-Ribulose 5-phosphate + CO2 + NADH + H+ (R10221, EC 1.1.1.343). Catalysed by 6-phosphogluconate dehydrogenase: DB313_02930.
  beta-D-Glucose 6-phosphate <=> D-Glucono-1,5-lactone 6-phosphate. beta-D-Glucose 6-phosphate + NAD+ <=> D-Glucono-1,5-lactone 6-phosphate + NADH + H+ (R10907, EC 1.1.1.363). Catalysed by glucose-6-phosphate 1-dehydrogenase: DB313_03335.
  alpha-D-Glucose 6-phosphate <=> beta-D-Fructose 6-phosphate (R02740, EC 5.3.1.9). Catalysed by glucose-6-phosphate isomerase: pgi.
  alpha-D-Glucose 6-phosphate <=> D-Fructose 6-phosphate (R13199, EC 5.3.1.9). Catalysed by glucose-6-phosphate isomerase: pgi.
  D-Glucose 1-phosphate <=> D-Glucose 6-phosphate (R08639, EC 5.4.2.2). Catalysed by phosphoglucomutase: DB313_00030.
  D-Glucose 6-phosphate <=> D-Fructose 6-phosphate (R00771, EC 5.3.1.9). Catalysed by glucose-6-phosphate isomerase: pgi.
  Starch <=> D-Glucose 1-phosphate. Starch + Orthophosphate <=> Amylose + D-Glucose 1-phosphate (R02111, EC 2.4.1.1). Catalysed by glycogen phosphorylase: DB313_04370; 4-alpha-glucanotransferase: malQ (DB313_00830).
  AMP <=> ADP. ATP + AMP <=> 2 ADP (R00127, EC 2.7.4.3). Catalysed by adenylate kinase: DB313_02130.
  IMP <=> Xanthosine 5'-phosphate. IMP + NAD+ + H2O <=> Xanthosine 5'-phosphate + NADH + H+ (R01130, EC 1.1.1.205). Catalysed by IMP dehydrogenase: DB313_05160.
  Xanthosine 5'-phosphate <=> Xanthine. Xanthosine 5'-phosphate + Diphosphate <=> Xanthine + 5-Phospho-alpha-D-ribose 1-diphosphate (R02142, EC 2.4.2.8). Catalysed by hypoxanthine phosphoribosyltransferase: hpt (DB313_02180).
  Xanthosine <=> Xanthine. Xanthosine + Orthophosphate <=> Xanthine + alpha-D-Ribose 1-phosphate (R02297, EC 2.4.2.1). Catalysed by purine-nucleoside phosphorylase: DB313_03855.
  (S)-Lactate <=> Pyruvate. (S)-Lactate + NAD+ <=> Pyruvate + NADH + H+ (R00703, EC 1.1.1.27). Catalysed by L-lactate dehydrogenase: DB313_00440.
  Apo-[acyl-carrier protein] <=> Acyl-carrier protein. CoA + Apo-[acyl-carrier protein] <=> Adenosine 3',5'-bisphosphate + Acyl-carrier protein (R01625, EC 2.7.8.7). Catalysed by holo-[acyl-carrier protein] synthase: acpS (DB313_00060).
  1-(5'-Phosphoribosyl)-5-amino-4-(N-succinocarboxamide)-imidazole <=> 1-(5'-Phosphoribosyl)-5-amino-4-imidazolecarboxamide. 1-(5'-Phosphoribosyl)-5-amino-4-(N-succinocarboxamide)-imidazole <=> Fumarate + 1-(5'-Phosphoribosyl)-5-amino-4-imidazolecarboxamide (R04559, EC 4.3.2.2). Catalysed by adenylosuccinate lyase: DB313_02190.
  UDP-glucose <=> D-Glucose 1-phosphate. UTP + D-Glucose 1-phosphate <=> Diphosphate + UDP-glucose (R00289, EC 2.7.7.9). Catalysed by UTP--glucose-1-phosphate uridylyltransferase: DB313_00025, DB313_01055.
